# Cardiolipin Biosynthesis CL(i-13:0/14:0/22:0/23:0) (SMP0231427, PW233170)

Organism: Homo sapiens
Category: Metabolite Pathway / Metabolic

## Description
Cardiolipin (CL) is an important component of the inner mitochondrial membrane where it constitutes about 20% of the total lipid composition. It is essential for the optimal function of numerous enzymes that are involved in mitochondrial energy metabolism (Wikipedia). Cardiolipin biosynthesis occurs mainly in the mitochondria, but there also exists an alternative synthesis route for CDP-diacylglycerol that takes place in the endoplasmic reticulum. This second route may supplement this pathway. All membrane-localized enzymes are coloured dark green in the image. First, dihydroxyacetone phosphate (or glycerone phosphate) from glycolysis is used by the cytosolic enzyme glycerol-3-phosphate dehydrogenase [NAD(+)] to synthesize sn-glycerol 3-phosphate. Second, the mitochondrial outer membrane enzyme glycerol-3-phosphate acyltransferase esterifies an acyl-group to the sn-1 position of sn-glycerol 3-phosphate to form 1-acyl-sn-glycerol 3-phosphate (lysophosphatidic acid or LPA). Third, the enzyme 1-acyl-sn-glycerol-3-phosphate acyltransferase converts LPA into phosphatidic acid (PA or 1,2-diacyl-sn-glycerol 3-phosphate) by esterifying an acyl-group to the sn-2 position of the glycerol backbone. PA is then transferred to the inner mitochondrial membrane to continue cardiolipin synthesis. Fourth, magnesium-dependent phosphatidate cytidylyltransferase catalyzes the conversion of PA into CDP-diacylglycerol. Fifth, CDP-diacylglycerol--glycerol-3-phosphate 3-phosphatidyltransferase synthesizes phosphatidylglycerophosphate (PGP). Sixth, phosphatidylglycerophosphatase and protein-tyrosine phosphatase dephosphorylates PGP to form phosphatidylglycerol (PG). Last, cardiolipin synthase catalyzes the synthesis of cardiolipin by transferring a phosphatidyl group from a second CDP-diacylglycerol to PG. It requires a divalent metal cation cofactor.

## Reactions among these elements
1. Dihydroxyacetone phosphate + NADH => Glycerol 3-phosphate + NAD; enzyme: Glycerol-3-phosphate dehydrogenase [NAD(+)], cytoplasmic (GPD1)
2. Isotridecanoyl-CoA + Glycerol 3-phosphate => Coenzyme A + LysoPA(i-13:0/0:0); enzyme: Glycerol-3-phosphate acyltransferase (GPAM)

## Proteins
Glycerol-3-phosphate dehydrogenase [NAD(+)], cytoplasmic (GPD1, P21695); 1-Acyl-sn-glycerol-3-phosphate acyltransferase epsilon (AGPAT5, Q9NUQ2); Phosphatidate cytidylyltransferase 2 (CDS2, O95674); CDP-diacylglycerol--glycerol-3-phosphate 3-phosphatidyltransferase, mitochondrial (PGS1, Q32NB8); Phosphatidylglycerophosphatase and protein-tyrosine phosphatase 1 (PTPMT1, Q8WUK0); Cardiolipin synthase (CRLS1, Q9UJA2); Glycerol-3-phosphate acyltransferase

## Genes in the diagram
GPAM

## Metabolites
Coenzyme A; Cytidine monophosphate; Cytidine triphosphate; Dihydroxyacetone phosphate; Glycerol 3-phosphate; Hydrogen Ion; Isotridecanoyl-CoA; LysoPA(i-13:0/0:0); NAD; NADH; PG(16:0/16:0); Phosphate; Pyrophosphate; Tetradecanoyl-CoA ; Water

## References
PMID 16678169, PMID 21173190, PMID 22409430, PMID 16460752, PMID 24549054, PMID 7772607, PMID 14702039, PMID 17974005